BU (cumbof/muODE): Calvin-Benson-Bassham cycle
Organism: an organism or community that the file does not name
24 reactions and 7 genes.

1. D-Fructose-1,6-bisphosphate 1-phosphohydrolase, EC 3.1.3.11
   H2O + D-fructose-1,6-bisphosphate => Phosphate + D-fructose-6-phosphate  (cytosol)
   Genes: CP102263_1_2349

2. D-Fructose 6-phosphate:D-glyceraldehyde-3-phosphate glycolaldehyde transferase, EC 2.2.1.1
   D-fructose-6-phosphate + Glyceraldehyde3-phosphate <=> D-Xylulose5-phosphate + D-Erythrose4-phosphate  (cytosol)
   Genes: CP102263_1_2229

3. D-Ribulose-5-phosphate 3-epimerase, EC 5.1.3.1
   D-Ribulose5-phosphate <=> D-Xylulose5-phosphate  (cytosol)
   Genes: CP102263_1_129

4. Sedoheptulose-7-phosphate:D-glyceraldehyde-3-phosphate glycolaldehyde transferase, EC 2.2.1.1
   Glyceraldehyde3-phosphate + Sedoheptulose7-phosphate <=> ribose-5-phosphate + D-Xylulose5-phosphate  (cytosol)
   Genes: CP102263_1_2229

5. D-ribose-5-phosphate aldose-ketose-isomerase, EC 5.3.1.6
   ribose-5-phosphate <=> D-Ribulose5-phosphate  (cytosol)

6. D-ribose-5-phosphate aldose-ketose-isomerase, EC 5.3.1.6
   alpha-D-Ribose 5-phosphate <=> D-Ribulose5-phosphate  (cytosol)

7. sedoheptulose-7-phosphate:D-glyceraldehyde-3-phosphate glycolaldehydetransferase, EC 2.2.1.1
   ribose-5-phosphate + Aminofructose 6-phosphate <=> Sedoheptulose7-phosphate + Iminoerythrose 4-phosphate  (cytosol)
   Genes: CP102263_1_2229

8. D-Sedoheptulose-7-phosphate:thiamin diphosphate glycolaldehydetransferase, EC 2.2.1.1
   TPP + Sedoheptulose7-phosphate <=> ribose-5-phosphate + 2-(1,2-Dihydroxyethyl)-TPP  (cytosol)
   Genes: CP102263_1_2229

9. D-xylulose-5-phosphate:thiamin diphosphate glycolaldehydetransferase, EC 2.2.1.1
   TPP + D-Xylulose5-phosphate <=> Glyceraldehyde3-phosphate + 2-(1,2-Dihydroxyethyl)-TPP  (cytosol)
   Genes: CP102263_1_2229

10. D-glyceraldehyde-3-phosphate aldose-ketose-isomerase, EC 5.3.1.1
   Glyceraldehyde3-phosphate <=> Glycerone-phosphate  (cytosol)
   Genes: CP102263_1_160

11. D-fructose-1,6-bisphosphate D-glyceraldehyde-3-phosphate-lyase (glycerone-phosphate-forming), EC 4.1.2.13
   D-fructose-1,6-bisphosphate <=> Glycerone-phosphate + Glyceraldehyde3-phosphate  (cytosol)
   Genes: CP102263_1_2142

12. Sedoheptulose 1,7-bisphosphate D-glyceraldehyde-3-phosphate-lyase, EC 4.1.2.13
   Sedoheptulose 1,7-bisphosphate <=> Glycerone-phosphate + D-Erythrose4-phosphate  (cytosol)
   Genes: CP102263_1_2142

13. D-Fructose 1-phosphate D-glyceraldehyde-3-phosphate-lyase, EC 4.1.2.13
   D-fructose-1-phosphate <=> Glycerone-phosphate + D-Glyceraldehyde  (cytosol)
   Genes: CP102263_1_2142

14. beta-D-fructose-1,6-bisphosphate D-glyceraldehyde-3-phosphate-lyase (glycerone-phosphate-forming), EC 4.1.2.13
   1,6-di-O-phosphonato-beta-D-fructofuranose <=> Glycerone-phosphate + Glyceraldehyde3-phosphate  (cytosol)
   Genes: CP102263_1_2142

15. D-Glyceraldehyde-3-phosphate:NAD+ oxidoreductase(phosphorylating), EC 1.2.1.12
   Phosphate + NAD + Glyceraldehyde3-phosphate <=> H+ + NADH + 1,3-Bisphospho-D-glycerate  (cytosol)
   Genes: CP102263_1_1735

16. D-Glyceraldehyde-3-phosphate:NADP+ oxidoreductase(phosphorylating), EC 1.2.1.13
   H+ + NADPH + 1,3-Bisphospho-D-glycerate => Phosphate + NADP + Glyceraldehyde3-phosphate  (cytosol)
   Genes: CP102263_1_1735

17. Sedoheptulose-7-phosphate:D-glyceraldehyde-3-phosphate glycolaldehyde transferase, EC 2.2.1.1
   Glyceraldehyde3-phosphate + Sedoheptulose7-phosphate <=> D-Xylulose5-phosphate + alpha-D-Ribose 5-phosphate  (cytosol)
   Genes: CP102263_1_2229

18. beta-D-Fructose 6-phosphate:D-glyceraldehyde-3-phosphate glycolaldehyde transferase, EC 2.2.1.1
   Glyceraldehyde3-phosphate + 6-O-phosphonato-beta-D-fructofuranose <=> D-Xylulose5-phosphate + D-Erythrose4-phosphate  (cytosol)
   Genes: CP102263_1_2229

19. sedoheptulose-7-phosphate:D-glyceraldehyde-3-phosphate glycolaldehydetransferase, EC 2.2.1.1
   Aminofructose 6-phosphate + alpha-D-Ribose 5-phosphate <=> Sedoheptulose7-phosphate + Iminoerythrose 4-phosphate  (cytosol)
   Genes: CP102263_1_2229

20. D-Sedoheptulose-7-phosphate:thiamin diphosphate glycolaldehydetransferase, EC 2.2.1.1
   TPP + Sedoheptulose7-phosphate <=> 2-(1,2-Dihydroxyethyl)-TPP + alpha-D-Ribose 5-phosphate  (cytosol)
   Genes: CP102263_1_2229

21. ATP:3-phospho-D-glycerate 1-phosphotransferase, EC 2.7.2.3
   ATP + 3-Phosphoglycerate <=> ADP + 1,3-Bisphospho-D-glycerate  (cytosol)
   Genes: CP102263_1_1991

22. beta-D-Fructose 1,6-bisphosphate 1-phosphohydrolase, EC 3.1.3.11
   H2O + 1,6-di-O-phosphonato-beta-D-fructofuranose => Phosphate + 6-O-phosphonato-beta-D-fructofuranose  (cytosol)
   Genes: CP102263_1_2349

23. Fructose-bisphosphatase, EC 3.1.3.11
   H2O + 1,6-di-O-phosphonato-beta-D-fructofuranose => Phosphate + D-fructose-6-phosphate  (cytosol)
   Genes: CP102263_1_2349

24. Ribulose Phosphate 3 Epimerase, EC 5.1.3.1
   L-ribulose-5-phosphate <=> L-Xylulose 5-phosphate  (cytosol)
   Genes: CP102263_1_129